A KEGG organism pathway
Organism: Sphingobium fuliginis ATCC 27551 (Prokaryotes > Bacteria > Alphaproteobacteria > Sphingobium)
The steps and any description are KEGG's general ones. This genome's genes are matched to them by orthology.
Only part of this genome's gene assignments is listed here.

Reaction sequence 1 (genes listed for only part of it):
1. D-Glyceraldehyde 3-phosphate + Pyruvate <=> 1-Deoxy-D-xylulose 5-phosphate. Pyruvate + D-Glyceraldehyde 3-phosphate <=> 1-Deoxy-D-xylulose 5-phosphate + CO2 (R05636, EC 2.2.1.7). Catalysed by 1-deoxy-D-xylulose-5-phosphate synthase: FIL70_09385.
2. 1-Deoxy-D-xylulose 5-phosphate => 2-C-Methyl-D-erythritol 4-phosphate. Reaction R05688.
3. 2-C-Methyl-D-erythritol 4-phosphate => 4-(Cytidine 5'-diphospho)-2-C-methyl-D-erythritol. Reaction R05633.
4. 4-(Cytidine 5'-diphospho)-2-C-methyl-D-erythritol => 2-Phospho-4-(cytidine 5'-diphospho)-2-C-methyl-D-erythritol. 4-(Cytidine 5'-diphospho)-2-C-methyl-D-erythritol + ATP <=> 2-Phospho-4-(cytidine 5'-diphospho)-2-C-methyl-D-erythritol + ADP (R05634, EC 2.7.1.148). Catalysed by 4-diphosphocytidyl-2-C-methyl-D-erythritol kinase: FIL70_07910.
5. 2-Phospho-4-(cytidine 5'-diphospho)-2-C-methyl-D-erythritol => 2-C-Methyl-D-erythritol 2,4-cyclodiphosphate. Reaction R05637.
6. 2-C-Methyl-D-erythritol 2,4-cyclodiphosphate => 1-Hydroxy-2-methyl-2-butenyl 4-diphosphate. 2-C-Methyl-D-erythritol 2,4-cyclodiphosphate + 2 Reduced ferredoxin <=> 1-Hydroxy-2-methyl-2-butenyl 4-diphosphate + H2O + 2 Oxidized ferredoxin (R08689, EC 1.17.7.1). Catalysed by (E)-4-hydroxy-3-methylbut-2-enyl-diphosphate synthase: ispG (FIL70_15595). Alternatively: 1-Hydroxy-2-methyl-2-butenyl 4-diphosphate + H2O + Oxidized flavodoxin <=> 2-C-Methyl-D-erythritol 2,4-cyclodiphosphate + Reduced flavodoxin (R10859, EC 1.17.7.3). Catalysed by (E)-4-hydroxy-3-methylbut-2-enyl-diphosphate synthase: ispG.
7. 1-Hydroxy-2-methyl-2-butenyl 4-diphosphate => Isopentenyl diphosphate. 1-Hydroxy-2-methyl-2-butenyl 4-diphosphate + 2 Reduced ferredoxin + 2 H+ <=> Isopentenyl diphosphate + 2 Oxidized ferredoxin + H2O (R05884, EC 1.17.7.4). Catalysed by 4-hydroxy-3-methylbut-2-en-1-yl diphosphate reductase: ispH (FIL70_12560).
8. Isopentenyl diphosphate <=> Dimethylallyl diphosphate. Reaction R01123.

Further reactions:
* Acetyl-CoA <=> Acetoacetyl-CoA. 2 Acetyl-CoA <=> CoA + Acetoacetyl-CoA (R00238, EC 2.3.1.9). Catalysed by acetyl-CoA C-acetyltransferase: FIL70_06770, FIL70_07730, FIL70_08835, FIL70_09155, FIL70_11505, FIL70_12050, FIL70_12110, FIL70_19660, FIL70_21820, FIL70_22805.
* 1-Hydroxy-2-methyl-2-butenyl 4-diphosphate => Dimethylallyl diphosphate. Dimethylallyl diphosphate + 2 Oxidized ferredoxin + H2O <=> 1-Hydroxy-2-methyl-2-butenyl 4-diphosphate + 2 Reduced ferredoxin + 2 H+ (R08210, EC 1.17.7.4). Catalysed by 4-hydroxy-3-methylbut-2-en-1-yl diphosphate reductase: ispH.
* trans,trans-Farnesyl diphosphate => di-trans,poly-cis-Undecaprenyl diphosphate. trans,trans-Farnesyl diphosphate + 8 Isopentenyl diphosphate <=> di-trans,poly-cis-Undecaprenyl diphosphate + 8 Diphosphate (R06447, EC 2.5.1.31). Catalysed by undecaprenyl diphosphate synthase: FIL70_01490.

Name of this pathway: Terpenoid backbone biosynthesis - Sphingobium fuliginis ATCC 27551
KEGG pathway sufl00900
Class: Metabolism > Metabolism of terpenoids and polyketides
